A KEGG organism pathway
Organism: Helicobacter pylori Puno135 (Prokaryotes > Bacteria > Campylobacterota > Helicobacter)
Genes are placed on KEGG's reference pathway by orthology. The organism may not use every step.

## Reaction sequence 1
(1) UDP-N-acetyl-alpha-D-glucosamine => UDP-2-acetamido-2,6-dideoxy-beta-L-arabino-hexos-4-ulose. UDP-N-acetyl-alpha-D-glucosamine <=> UDP-2-acetamido-2,6-dideoxy-beta-L-arabino-hexos-4-ulose + H2O (R09697, EC 4.2.1.115). Catalysed by UDP-N-acetylglucosamine 4,6-dehydratase: HPPN135_04130.
(2) UDP-2-acetamido-2,6-dideoxy-beta-L-arabino-hexos-4-ulose => UDP-4-amino-4,6-dideoxy-N-acetyl-beta-L-altrosamine. UDP-4-amino-4,6-dideoxy-N-acetyl-beta-L-altrosamine + 2-Oxoglutarate <=> UDP-2-acetamido-2,6-dideoxy-beta-L-arabino-hexos-4-ulose + L-Glutamate (R09825, EC 2.6.1.92). Catalysed by UDP-4-amino-4,6-dideoxy-L-N-acetyl-beta-L-altrosamine transaminase: HPPN135_05560.
(3) UDP-4-amino-4,6-dideoxy-N-acetyl-beta-L-altrosamine => UDP-2,4-bis(acetamido)-2,4,6-trideoxy-beta-L-altropyranose. UDP-4-amino-4,6-dideoxy-N-acetyl-beta-L-altrosamine + Acetyl-CoA <=> UDP-2,4-bis(acetamido)-2,4,6-trideoxy-beta-L-altropyranose + CoA (R09842, EC 2.3.1.202). Catalysed by UDP-4-amino-4,6-dideoxy-N-acetyl-beta-L-altrosamine N-acetyltransferase: HPPN135_01675.
(4) UDP-2,4-bis(acetamido)-2,4,6-trideoxy-beta-L-altropyranose => 2,4-Bis(acetamido)-2,4,6-trideoxy-beta-L-altropyranose. UDP-2,4-bis(acetamido)-2,4,6-trideoxy-beta-L-altropyranose + H2O <=> 2,4-Bis(acetamido)-2,4,6-trideoxy-beta-L-altropyranose + UDP (R09834, EC 3.6.1.57). Catalysed by UDP-2,4-diacetamido-2,4,6-trideoxy-beta-L-altropyranose hydrolase: HPPN135_01670.
(5) 2,4-Bis(acetamido)-2,4,6-trideoxy-beta-L-altropyranose => Pseudaminic acid. 2,4-Bis(acetamido)-2,4,6-trideoxy-beta-L-altropyranose + Phosphoenolpyruvate + H2O <=> Pseudaminic acid + Orthophosphate (R09841, EC 2.5.1.97). Catalysed by pseudaminic acid synthase: HPPN135_00890.
(6) Pseudaminic acid => CMP-pseudaminic acid. Pseudaminic acid + CTP <=> CMP-pseudaminic acid + Diphosphate (R09843, EC 2.7.7.81). Catalysed by pseudaminic acid cytidylyltransferase: HPPN135_01665.

## Reaction sequence 2
(1) Sedoheptulose 7-phosphate <=> D-glycero-beta-D-manno-Heptose 7-phosphate (R05645, EC 5.3.1.28). Catalysed by D-sedoheptulose 7-phosphate isomerase: HPPN135_04235.
(2) D-glycero-beta-D-manno-Heptose 7-phosphate => D-glycero-beta-D-manno-Heptose 1,7-bisphosphate. ATP + D-glycero-beta-D-manno-Heptose 7-phosphate <=> ADP + D-glycero-beta-D-manno-Heptose 1,7-bisphosphate (R05646, EC 2.7.1.167). Catalysed by D-beta-D-heptose 7-phosphate kinase / D-beta-D-heptose 1-phosphate adenosyltransferase: HPPN135_04240.
(3) D-glycero-beta-D-manno-Heptose 1,7-bisphosphate => D-glycero-beta-D-manno-Heptose 1-phosphate. D-glycero-beta-D-manno-Heptose 1,7-bisphosphate + H2O <=> D-glycero-beta-D-manno-Heptose 1-phosphate + Orthophosphate (R05647, EC 3.1.3.82). Catalysed by D-glycero-D-manno-heptose 1,7-bisphosphate phosphatase: HPPN135_04250.
(4) D-glycero-beta-D-manno-Heptose 1-phosphate => ADP-D-glycero-beta-D-manno-heptose. ATP + D-glycero-beta-D-manno-Heptose 1-phosphate <=> Diphosphate + ADP-D-glycero-beta-D-manno-heptose (R05644, EC 2.7.7.70). Catalysed by D-beta-D-heptose 7-phosphate kinase / D-beta-D-heptose 1-phosphate adenosyltransferase: HPPN135_04240.
(5) ADP-D-glycero-beta-D-manno-heptose <=> ADP-L-glycero-beta-D-manno-heptose (R05176, EC 5.1.3.20). Catalysed by ADP-L-glycero-D-manno-heptose 6-epimerase: HPPN135_04245.

## Reaction sequence 3
(1) D-Ribulose 5-phosphate <=> D-Arabinose 5-phosphate. D-Arabinose 5-phosphate <=> D-Ribulose 5-phosphate (R01530, EC 5.3.1.13). Catalysed by arabinose-5-phosphate isomerase: HPPN135_07210.
(2) D-Arabinose 5-phosphate => 3-Deoxy-D-manno-octulosonate 8-phosphate. 3-Deoxy-D-manno-octulosonate 8-phosphate + Orthophosphate <=> Phosphoenolpyruvate + D-Arabinose 5-phosphate + H2O (R03254, EC 2.5.1.55). Catalysed by 2-dehydro-3-deoxyphosphooctonate aldolase (KDO 8-P synthase): HPPN135_00015.
(3) 3-Deoxy-D-manno-octulosonate 8-phosphate => 3-Deoxy-D-manno-octulosonate. 3-Deoxy-D-manno-octulosonate 8-phosphate + H2O <=> 3-Deoxy-D-manno-octulosonate + Orthophosphate (R03350, EC 3.1.3.45). Catalysed by 3-deoxy-D-manno-octulosonate 8-phosphate phosphatase (KDO 8-P phosphatase): HPPN135_08045.
(4) 3-Deoxy-D-manno-octulosonate => CMP-3-deoxy-D-manno-octulosonate. CTP + 3-Deoxy-D-manno-octulosonate <=> Diphosphate + CMP-3-deoxy-D-manno-octulosonate (R03351, EC 2.7.7.38). Catalysed by 3-deoxy-manno-octulosonate cytidylyltransferase (CMP-KDO synthetase): HPPN135_01190.

## Reaction sequence 4
(1) GDP-mannose => GDP-4-dehydro-6-deoxy-D-mannose. GDP-mannose <=> GDP-4-dehydro-6-deoxy-D-mannose + H2O (R00888, EC 4.2.1.47). Catalysed by GDPmannose 4,6-dehydratase: HPPN135_00210.
(2) GDP-4-dehydro-6-deoxy-D-mannose => GDP-L-fucose. GDP-L-fucose + NADP+ <=> GDP-4-dehydro-6-deoxy-D-mannose + NADPH + H+ (R05692, EC 1.1.1.271). Catalysed by GDP-L-fucose synthase: HPPN135_00215.

## Reaction sequence 5 (genes listed for only part of it)
(1) Sedoheptulose 7-phosphate <=> D-glycero-alpha-D-manno-Heptose 7-phosphate (R09769, EC 5.3.1.28). Catalysed by D-sedoheptulose 7-phosphate isomerase: HPPN135_04235.
(2) D-glycero-alpha-D-manno-Heptose 7-phosphate => D-glycero-alpha-D-manno-Heptose 1,7-bisphosphate. Reaction R09770. No gene is listed for this step.
(3) D-glycero-alpha-D-manno-Heptose 1,7-bisphosphate => D-glycero-alpha-D-manno-Heptose 1-phosphate. D-glycero-alpha-D-manno-Heptose 1,7-bisphosphate + H2O <=> D-glycero-alpha-D-manno-Heptose 1-phosphate + Orthophosphate (R09771, EC 3.1.3.83). Catalysed by D-glycero-D-manno-heptose 1,7-bisphosphate phosphatase: HPPN135_04250.
(4) D-glycero-alpha-D-manno-Heptose 1-phosphate => GDP-D-glycero-alpha-D-manno-heptose. Reaction R09772. No gene is listed for this step.

## Further reactions
* UDP-N-acetyl-alpha-D-glucosamine => N-Acetyl-D-mannosamine. UDP-N-acetyl-alpha-D-glucosamine + H2O <=> N-Acetyl-D-mannosamine + UDP (R00414, EC 3.2.1.183). Catalysed by UDP-N-acetylglucosamine 2-epimerase (hydrolysing): HPPN135_04160.
* UDP-N-acetyl-2-amino-2-deoxy-D-glucuronate => UDP-2-acetamido-2-deoxy-alpha-D-ribo-hex-3-uluronate. UDP-N-acetyl-2-amino-2-deoxy-D-glucuronate + NAD+ <=> UDP-2-acetamido-2-deoxy-alpha-D-ribo-hex-3-uluronate + NADH + H+ (R10140, EC 1.1.1.335). Catalysed by UDP-N-acetyl-2-amino-2-deoxyglucuronate dehydrogenase: HPPN135_03335.
* D-Mannose 1-phosphate <=> GDP-mannose. GTP + D-Mannose 1-phosphate <=> Diphosphate + GDP-mannose (R00885, EC 2.7.7.13). Catalysed by mannose-1-phosphate guanylyltransferase: HPPN135_00205.
* D-Glucose 1-phosphate <=> UDP-glucose. UTP + D-Glucose 1-phosphate <=> Diphosphate + UDP-glucose (R00289, EC 2.7.7.9). Catalysed by UTP--glucose-1-phosphate uridylyltransferase: HPPN135_03190.
* N-Acetyl-alpha-D-glucosamine 1-phosphate => UDP-N-acetyl-alpha-D-glucosamine. UTP + N-Acetyl-alpha-D-glucosamine 1-phosphate <=> Diphosphate + UDP-N-acetyl-alpha-D-glucosamine (R00416, EC 2.7.7.23). Catalysed by bifunctional UDP-N-acetylglucosamine pyrophosphorylase / glucosamine-1-phosphate N-acetyltransferase: glmU (HPPN135_03355).

The pathway described above: O-Antigen nucleotide sugar biosynthesis - Helicobacter pylori Puno135
KEGG pathway heu00541
Class: Metabolism > Glycan biosynthesis and metabolism

## Modules complete in this genome
* CMP-KDO biosynthesis, ribulose-5P => CMP-KDO (M00063)
* ADP-LDmanHep biosynthesis, sedoheptulose-7P => ADP-LDmanHep (M00064)
* GDP-L-Fuc biosynthesis, GDP-Man => GDP-L-Fuc (M01016)
* CMP-Pse5Ac7Ac biosynthesis, UDP-GlcNAc => CMP-Pse5Ac7Ac (M01007)
